Phenylalanine metabolism in Amycolatopsis benzoatilytica AK 16/65
Subsystem of 1089544.3 (emmamglass/ProbioticsAndWomensHealth), a genome-scale metabolic model of Amycolatopsis benzoatilytica AK 16/65. It holds 30 reactions and 117 genes.
The model file names no subsystems; reactions are grouped by the subsystem or pathway that their identifiers have in BiGG, VMH, KEGG or MetaCyc, so a group may be only a fragment of its pathway.
Gene identifiers with a prefix, such as noa:BKM31_20715, appear to be sequence matches in KEGG and can belong to other species.

1. 3-(3-Hydroxyphenyl)Propanoate,Nadh:Oxygen Oxidoreductase (2-Hydroxylating), EC 1.14.13.127
   Dihydro-3-coumaric acid + NADH + O2 + H+ -> 2,3-Dihydroxyphenylpropanoate + H2O + NAD  (cytosol)
   Genes: noa:BKM31_20715 or bac:BamMC406_0905 or reh:H16_B0971 or lgu:LG3211_1992 or mtem:GCE86_09655 or aab:A4R43_34660

2. (2E)-3-(3-Hydroxyphenyl)Prop-2-Enoate,Nadh:Oxygen Oxidoreductase (2-Hydroxylating), EC 1.14.13.127
   3-Coumaric acid + NADH + O2 + H+ -> 2,3-dihydroxicinnamic acid + H2O + NAD  (cytosol)
   Genes: noa:BKM31_20715 or bac:BamMC406_0905 or reh:H16_B0971 or lgu:LG3211_1992 or mtem:GCE86_09655 or aab:A4R43_34660

3. trans-Cinnamate,NADH:oxygen oxidoreductase (2,3-hydroxylating), EC 1.14.12.19
   (E)-Cinnamate + NADH + O2 + H+ -> cis-3-(3-Carboxyethenyl)-3,5-cyclohexadiene-1,2-diol + NAD  (cytosol)
   Genes: amyc:CU254_15540 or mgro:FZ046_11320 or amyc:CU254_07450 or svl:Strvi_5716 or kal:KALB_3167 or amyc:CU254_00710 or amyc:CU254_17835

4. 2,3-Dehydroadipyl-Coa Hydratase, EC 4.2.1.17
   (3S)-3-Hydroxyadipyl-CoA <-> 5-Carboxy-2-pentenoyl-CoA + H2O  (cytosol)
   Genes: cphy:B5808_19115 or pmad:BAY61_18640 or amn:RAM_37345 or amyc:CU254_10590 or pmad:BAY61_18650 or pdx:Psed_6217 or kko:Kkor_1978 or sphm:G432_06305 or dex:HWD60_13890 or amyc:CU254_23950 or amyc:CU254_14595 or amyc:CU254_20280 or amyc:CU254_23925 or amyc:CU254_22775 or amyc:CU254_01445 or amq:AMETH_2376 or amyc:CU254_32090 or kal:KALB_3404 or amyb:BKN51_03570 or fal:FRAAL4766 or gru:GCWB2_16280 or amyc:CU254_17815

5. 3-oxo-5,6-dehydrosuberyl-CoA thiolase, EC 2.3.1.16
   (5Z)-7-carboxy-3-oxohept-5-enoyl-CoA + CoA <-> Acetyl-CoA + 5-Carboxy-2-pentenoyl-CoA  (cytosol)
   Genes: sals:SLNWT_0063 or kyr:CVV65_09915 or amyc:CU254_03725 or psuu:Psuf_001480 or apre:CNX65_03890 or aalg:AREALGSMS7_02917 or amyc:CU254_34715 or nfa:NFA_41970

6. Succinyl-CoA:acetyl-CoA C-acyltransferase, EC 2.3.1.-, 2.3.1.16, 2.3.1.174
   Acetyl-CoA + Succinyl-CoA <-> 3-Oxoadipyl-CoA + CoA  (cytosol)
   Genes: psea:WY02_09370 or amq:AMETH_3191 or aori:SD37_14170 or bcai:K788_0001075 or nfa:NFA_35170

7. 3-Hydroxyadipyl-Coa Dehydrogenase, EC 1.1.1.157, 1.1.1.35
   NAD + (3S)-3-Hydroxyadipyl-CoA <-> 3-Oxoadipyl-CoA + NADH + H+  (cytosol)
   Genes: amyc:CU254_31155 or kko:Kkor_1978 or amyc:CU254_32090 or amyc:CU254_37590 or amyc:CU254_13585 or amyc:CU254_11045 or amyc:CU254_37220

8. Acetaldehyde Dehydrogenase (Acetylating), EC 1.2.1.10
   NAD + CoA + Acetaldehyde <-> NADH + Acetyl-CoA + H+  (cytosol)
   Genes: rha:RHA1_ro03866 or amyc:CU254_20395

9. N-Benzoylglycine amidohydrolase, EC 3.5.1.32
   Hippurate + H2O <-> Glycine + Benzoate  (cytosol)
   Genes: alf:CFBP5473_01415 or pami:JCM7686_2711 or ppru:FDP22_01905 or smx:SM11_chr0186 or psos:POS17_1366 or lap:ACP90_08685

10. 2-(1,2-Epoxy-1,2-Dihydrophenyl)Acetyl-Coa Isomerase, EC 5.3.3.18
   2-Oxepin-2(3H)-ylideneacetyl-CoA -> 2-(1,2-Epoxy-1,2-dihydrophenyl)acetyl-CoA  (cytosol)
   Genes: sals:SLNWT_0063 or kyr:CVV65_09915 or amyc:CU254_03725 or psuu:Psuf_001480 or apre:CNX65_03890 or aalg:AREALGSMS7_02917 or amyc:CU254_34715 or nfa:NFA_41970

11. Caffeoyl-CoA O-methyltransferase, EC 2.1.1.104
   Caffeoyl-CoA + S-Adenosyl-L-methionine <-> Feruloyl-CoA + S-Adenosyl-homocysteine + H+  (cytosol)
   Genes: gpi:GPICK_13645 or mhd:Marky_1547

12. 2-hydroxy-6-ketononotrienedioate hydrolase, EC 3.7.1.-, 3.7.1.14
   2-Hydroxy-6-ketononatrienedioate + H2O -> Oxopent-4-enoate + H+ + Fumarate  (cytosol)
   Genes: gob:Gobs_1240 or fba:FIC_02476 or lxl:KDY119_03392

13. 2-oxopent-4-enoate hydratase, EC 4.2.1.80
   Oxopent-4-enoate + H2O <-> 4-Hydroxy-2-oxovalerate  (cytosol)
   Genes: nfr:ERS450000_01022 or amyc:CU254_35765 or aja:AJAP_01980

14. 4-Hydroxy-2-Oxopentanoate Pyruvate-Lyase (Acetaldehyde-Forming), EC 4.1.3.39
   Pyruvate + Acetaldehyde <-> 4-Hydroxy-2-oxovalerate  (cytosol)
   Genes: rha:RHA1_ro03867 or amyc:CU254_20390

15. 2-Hydroxy-6-Oxonona-2,4-Diene-1,9-Dioate Succinylhydrolase, EC 3.7.1.-, 3.7.1.14
   2-Hydroxy-6-oxonona-2,4-diene-1,9-dioate + H2O -> Succinate + H+ + Oxopent-4-enoate  (cytosol)
   Genes: gob:Gobs_1240 or fba:FIC_02476 or lxl:KDY119_03392

16. Phenylalanine Transaminase, EC 2.6.1.1, 2.6.1.5, 2.6.1.57
   L-Glutamate + Phenylpyruvate <-> 2-Oxoglutarate + L-Phenylalanine  (cytosol)
   Genes: amyc:CU254_09180 or pmad:BAY61_02595 or pmut:DPM13_18890 or amyc:CU254_28520 or ttj:TTHA0046 or amyc:CU254_40675

17. L-Phenylalanine:Oxygen Oxidoreductase (Decarboxylating), EC 1.11.1.21, 1.11.1.7, 1.13.12.9
   O2 + L-Phenylalanine -> 2-Phenylacetamide + H2O + CO2  (cytosol)
   Genes: amyc:CU254_05470 or amq:AMETH_4526

18. 2-phenylacetamide amidohydrolase, EC 3.5.1.4
   H2O + H+ + 2-Phenylacetamide <-> NH3 + PACT  (cytosol)
   Genes: amyc:CU254_33115 or sast:CD934_07440 or amyc:CU254_04475 or amyc:CU254_00805 or amyc:CU254_25755 or svl:Strvi_6244 or mvq:MYVA_1393 or lagg:B0E33_10030

19. Aldehyde Dehydrogenase (Phenylacetaldehyde, Nad), EC 1.2.1.39, 1.2.1.5
   alpha-Tolualdehyde + H2O + NAD <-> PACT + NADH + H+  (cytosol)
   Genes: amyc:CU254_29820 or buq:AC233_32495

20. Phenylacetate-Coa Ligase, EC 6.2.1.30
   ATP + CoA + PACT -> PPi + AMP + 2 H+ + Phenylacetyl-CoA  (cytosol)
   Genes: dwd:DSCW_47150 or dalk:DSCA_28400 or amyc:CU254_06265 or dov:DSCO28_35770 or cvi:CV_4319 or sacg:FDZ84_26515 or vam:C4F17_29600

21. Phenylacetyl-Coa:Oxygen Oxidoreductase (1,2-Epoxidizing), EC 1.14.13.149
   Phenylacetyl-CoA + NADPH + O2 + H+ -> H2O + NADP + 2-(1,2-Epoxy-1,2-dihydrophenyl)acetyl-CoA  (cytosol)
   Genes: rbh:B4966_01220 or amyc:CU254_06280 or amyc:CU254_06300 or amyc:CU254_06290 or amyc:CU254_06285 or euz:DVS28_a2031 or zdf:AN401_12620 or amyc:CU254_06295 or aeb:C6I20_03080 or npn:JI59_20045

22. R09840, EC 3.1.2.-
   H2O + Phenylacetyl-CoA -> 2-phenylacetate + CoA + H+  (cytosol)
   Genes: amyc:CU254_06270 or mpt:Mpe_A0985

23. phenylacetyl-CoA:quinone oxidoreductase, EC 1.17.5.1
   2 Chinone + H2O + Phenylacetyl-CoA <-> Phenylglyoxylyl-CoA + 2 Quinol  (cytosol)
   Genes: aza:AZKH_2905

24. phenylglyoxylyl-CoA hydrolase, EC 3.1.2.25
   H2O + Phenylglyoxylyl-CoA -> CoA + H+ + Benzoylformate  (cytosol)
   Genes: aza:AZKH_2905

25. Phenylpyruvate Dioxygenase, EC 1.13.11.27
   O2 + Phenylpyruvate -> 2-Hydroxyphenylacetate + CO2  (cytosol)
   Genes: amyc:CU254_33000 or amyc:CU254_25635 or plab:C6361_15520

26. Phenylpropanoate:NAD+ delta2-oxidoreductase, EC 1.3.1.31
   NADH + H+ + (E)-Cinnamate <-> Phenylpropanoate + NAD  (cytosol)
   Genes: cga:Celgi_2720

27. 3-phenylpropanoate,NADH:oxygen oxidoreductase (2,3-hydroxylating), EC 1.14.12.19
   Phenylpropanoate + NADH + O2 + H+ -> cis-3-(3-carboxyethyl)-3,5-cyclohexadiene-1,2-diol + NAD  (cytosol)
   Genes: amyc:CU254_15540 or mgro:FZ046_11320 or amyc:CU254_07450 or svl:Strvi_5716 or kal:KALB_3167 or amyc:CU254_00710 or amyc:CU254_17835

28. 2-oxepin-2(3H)-ylideneacetyl-CoA hydrolyase, EC 3.3.2.12, 3.7.1.16
   2-Oxepin-2(3H)-ylideneacetyl-CoA + H2O <-> (5Z)-3,8-dioxooct-5-enoyl-CoA  (cytosol)
   Genes: ros:CTJ15_16080 or amyc:CU254_06275

29. 3-Oxo-5,6-Dehydrosuberyl-Coa Semialdehyde:Nadp+ Oxidoreductase, EC 1.17.1.7, 1.2.1.91
   (5Z)-3,8-dioxooct-5-enoyl-CoA + H2O + NADP <-> (5Z)-7-carboxy-3-oxohept-5-enoyl-CoA + NADPH + 2 H+  (cytosol)
   Genes: ros:CTJ15_16080 or amyc:CU254_06275

30. Aminephen-Rxn.P, EC 1.4.3.21, 1.4.3.4, 1.4.3.6
   Phenethylamine + H2O + O2 -> NH3 + H2O2 + alpha-Tolualdehyde  (cytosol)
   Genes: amq:AMETH_2730 or lse:F1C12_07225

Genes: noa:BKM31_20715, bac:BamMC406_0905, reh:H16_B0971, lgu:LG3211_1992, mtem:GCE86_09655, aab:A4R43_34660, amyc:CU254_15540, mgro:FZ046_11320, amyc:CU254_07450, svl:Strvi_5716, kal:KALB_3167, amyc:CU254_00710, amyc:CU254_17835, cphy:B5808_19115, pmad:BAY61_18640, amn:RAM_37345, amyc:CU254_10590, pmad:BAY61_18650, pdx:Psed_6217, kko:Kkor_1978, sphm:G432_06305, dex:HWD60_13890, amyc:CU254_23950, amyc:CU254_14595, amyc:CU254_20280, amyc:CU254_23925, amyc:CU254_22775, amyc:CU254_01445, amq:AMETH_2376, amyc:CU254_32090, kal:KALB_3404, amyb:BKN51_03570, fal:FRAAL4766, gru:GCWB2_16280, amyc:CU254_17815, alf:CFBP5473_01415, pami:JCM7686_2711, ppru:FDP22_01905, smx:SM11_chr0186, psos:POS17_1366, lap:ACP90_08685, amyc:CU254_05470, amq:AMETH_4526, amyc:CU254_29820, buq:AC233_32495, sals:SLNWT_0063, kyr:CVV65_09915, amyc:CU254_03725, psuu:Psuf_001480, apre:CNX65_03890, aalg:AREALGSMS7_02917, amyc:CU254_34715, nfa:NFA_41970, gpi:GPICK_13645, mhd:Marky_1547, rbh:B4966_01220, amyc:CU254_06280, amyc:CU254_06300, amyc:CU254_06290, amyc:CU254_06285, euz:DVS28_a2031, zdf:AN401_12620, amyc:CU254_06295, aeb:C6I20_03080, npn:JI59_20045, gob:Gobs_1240, fba:FIC_02476, lxl:KDY119_03392, nfr:ERS450000_01022, amyc:CU254_35765, aja:AJAP_01980, amyc:CU254_31155, amyc:CU254_37590, amyc:CU254_13585, amyc:CU254_11045, amyc:CU254_37220, psea:WY02_09370, amq:AMETH_3191, aori:SD37_14170, bcai:K788_0001075, nfa:NFA_35170, amyc:CU254_33115, sast:CD934_07440, amyc:CU254_04475, amyc:CU254_00805, amyc:CU254_25755, svl:Strvi_6244, mvq:MYVA_1393, lagg:B0E33_10030, amyc:CU254_09180, pmad:BAY61_02595, pmut:DPM13_18890, amyc:CU254_28520, ttj:TTHA0046, amyc:CU254_40675, amyc:CU254_33000, amyc:CU254_25635, plab:C6361_15520, rha:RHA1_ro03867, amyc:CU254_20390, dwd:DSCW_47150, dalk:DSCA_28400, amyc:CU254_06265, dov:DSCO28_35770, cvi:CV_4319, sacg:FDZ84_26515, vam:C4F17_29600, amyc:CU254_06270, mpt:Mpe_A0985, cga:Celgi_2720, aza:AZKH_2905, ros:CTJ15_16080, amyc:CU254_06275, amq:AMETH_2730, lse:F1C12_07225, rha:RHA1_ro03866, amyc:CU254_20395